AGORA2 Escherichia coli DEC3C: Unassigned
Organism: Escherichia coli DEC3C
5 reactions and 9 genes.

reaction | equation | compartment | EC | gene rule | PMID
Propanoate:CoA ligase (AMP-forming) irreversible | ATP + H+ + Propionate => Propinol adenylate + Diphosphate | cytosol | - | BC35_RS00945 or WP_000078217.1 | -
Propinol Adenylate:Coa Ligase (AMP-Forming) Ec:6.2.1.17 Ec:6.2.1.1 | Propinol adenylate + CoA <=> AMP + H+ + Propanoyl-CoA | cytosol | 6.2.1.17 | WP_000078217.1 or BC35_RS00945 | -
ATP:(R)-Glycerate 3-Phosphotransferase Ec:2.7.1.31 | ATP + D-glycerate => 3-Phospho-D-glycerate + ADP + H+ | cytosol | 2.7.1.31 | (BC35_RS21590 or WP_001301934.1 or WP_000706350.1) or (BC35_RS13575 or WP_001302086.1 or BC35_RS09215) | -
Isocitrate:NADP+ Oxidoreductase (Decarboxylating) Ec:1.1.1.42 | Isocitrate + NADP+ <=> oxalatosuccinate(3-) + H+ + NADPH | cytosol | 1.1.1.42 | BC35_RS16430 | -
Oxalosuccinate:NADP+ Oxidoreductase (Decarboxylating) Ec:1.1.1.42 | oxalatosuccinate(3-) + H+ => 2-Oxoglutarate + CO2 | cytosol | 1.1.1.42 | BC35_RS16430 | -

Genes: BC35_RS16430, WP_000078217.1, BC35_RS00945, BC35_RS21590, WP_001301934.1, WP_000706350.1, BC35_RS13575, WP_001302086.1, BC35_RS09215